# Pentose and glucuronate interconversions - Brevundimonas sp. SGAir0440
KEGG pathway brev00040
Organism: Brevundimonas sp. SGAir0440 (Prokaryotes > Bacteria > Alphaproteobacteria > Brevundimonas)
The steps and any description are KEGG's general ones. This genome's genes are matched to them by orthology.
Class: Metabolism > Carbohydrate metabolism

[Reactions]
  UDP-glucose <=> UDP-glucuronate. UDP-glucose + H2O + 2 NAD+ <=> UDP-glucuronate + 2 NADH + 2 H+ (R00286, EC 1.1.1.22). Catalysed by UDPglucose 6-dehydrogenase: E7T10_13195.
  Pectin => Pectate. Pectin + n H2O <=> n Methanol + Pectate (R02362, EC 3.1.1.11). Catalysed by pectinesterase: E7T10_12985.
  D-Glucose 1-phosphate => UDP-glucose. UTP + D-Glucose 1-phosphate <=> Diphosphate + UDP-glucose (R00289, EC 2.7.7.9). Catalysed by UTP--glucose-1-phosphate uridylyltransferase: galU (E7T10_00450).
  D-Glucuronate <=> D-Fructuronate (R01482, EC 5.3.1.12). Catalysed by glucuronate isomerase: uxaC (E7T10_08315).
  D-Fructuronate <=> D-Mannonate. D-Mannonate + NAD+ <=> D-Fructuronate + NADH + H+ (R02454, EC 1.1.1.57). Catalysed by fructuronate reductase: E7T10_08320.
  D-Galacturonate <=> D-Tagaturonate (R01983, EC 5.3.1.12). Catalysed by glucuronate isomerase: uxaC.
  4-(4-Deoxy-alpha-D-gluc-4-enuronosyl)-D-galacturonate => 5-Dehydro-4-deoxy-D-glucuronate. 4-(4-Deoxy-alpha-D-gluc-4-enuronosyl)-D-galacturonate <=> 2 5-Dehydro-4-deoxy-D-glucuronate (R04382, EC 4.2.2.6). Catalysed by oligogalacturonide lyase: E7T10_08335.
  5-Dehydro-4-deoxy-D-glucuronate <=> (4S)-4,6-Dihydroxy-2,5-dioxohexanoate (R04383, EC 5.3.1.17). Catalysed by 4-deoxy-L-threo-5-hexosulose-uronate ketol-isomerase: kduI (E7T10_08400).
  Digalacturonate => 4-Deoxy-L-threo-hex-4-enopyranuronate. Digalacturonate <=> 4-Deoxy-L-threo-hex-4-enopyranuronate + D-Galacturonate (R13198, EC 4.2.2.6). Catalysed by oligogalacturonide lyase: E7T10_08335.
  2-Dehydro-3-deoxy-D-gluconate <=> (4S)-4,6-Dihydroxy-2,5-dioxohexanoate. 2-Dehydro-3-deoxy-D-gluconate + NAD+ <=> (4S)-4,6-Dihydroxy-2,5-dioxohexanoate + NADH + H+ (R01542, EC 1.1.1.127). Catalysed by 2-dehydro-3-deoxy-D-gluconate 5-dehydrogenase: kduD (E7T10_08395).
  D-Ribulose 5-phosphate <=> D-Xylulose 5-phosphate (R01529, EC 5.1.3.1). Catalysed by ribulose-phosphate 3-epimerase: E7T10_02160.
